One subsystem of AGORA2 Streptococcus agalactiae GB00226, a genome-scale metabolic model of Streptococcus agalactiae GB00226, version 2.01: 18 reactions and 24 genes.

1. Hexosaminidase, EC 3.2.1.52
   N,N-diacetylchitobiose + H2O ⇌ 2 N-acetyl-D-glucosamine  (cytosol)
   Genes: SAG0318_RS116705

2. N-Acetylglucosamine Kinase, EC 2.7.1.59
   N-acetyl-D-glucosamine + ATP → N-acetyl-D-glucosamine 6-phosphate(2-) + ADP + H+  (cytosol)

3. Phosphoacetylglucosamine Mutase, EC 5.4.2.3
   N-acetyl-D-glucosamine 6-phosphate(2-) ⇌ N-Acetyl-D-glucosamine 1-phosphate  (cytosol)
   Genes: WP_000496895.1 or SAG0318_RS117785

4. UDP-N-Acetylglucosamine Diphosphorylase, EC 2.7.7.23
   N-Acetyl-D-glucosamine 1-phosphate + H+ + UTP → Diphosphate + UDP-N-acetyl-alpha-D-glucosamine(2-)  (cytosol)
   Genes: 1154909.3.1828_5_4.peg

5. UDP-N-acetylglucosamine 2-epimerase, EC 5.1.3.14
   UDP-N-acetyl-alpha-D-glucosamine(2-) ⇌ UDP-N-acetyl-D-mannosamine  (cytosol)
   Genes: WP_000717641.1 or SAG0318_RS117675

6. beta-1,4-N-acetylmannosaminyltransferase, EC 2.4.1.187
   UDP-N-acetyl-D-mannosamine + Undecaprenyl diphospho N-acetyl-glucosamine ⇌ N-Acetyl-beta-D-mannosaminyl-1,4-N-acetyl-D- glucosaminyldiphosphoundecaprenol + H+ + UDP  (cytosol)

7. UDP-N-acetyl-D-glucosamine 2-epimerase (Hydrolysis), EC 3.2.1.183, 5.1.3.14, 5.1.3.7
   H2O + UDP-N-acetyl-alpha-D-glucosamine(2-) ⇌ N-acetyl-D-mannosamine + H+ + UDP  (cytosol)
   Genes: SAG0318_RS117675 or WP_000717641.1

8. N-acetylneuraminate synthase, EC 2.5.1.56, 4.1.3.19
   N-acetyl-D-mannosamine + H2O + Phosphoenolpyruvate → N-acetylneuraminate + phosphate  (cytosol)
   Genes: WP_000262516.1 or SAG0318_RS117680

9. N-Acetylneuraminate lyase, EC 4.1.3.3
   N-acetylneuraminate → N-acetyl-D-mannosamine + Pyruvate  (cytosol)
   Genes: (SAG0318_RS111265 or WP_000654092.1) or (WP_000654092.1 or SAG0318_RS111265)

10. N-Acetyl-D-Mannosamine Kinase, EC 2.7.1.60
   N-acetyl-D-mannosamine + ATP → N-acetyl-D-mannosamine 6-phosphate(2-) + ADP + H+  (cytosol)
   Genes: SAG0318_RS111260

11. N-acetylmannosamine 6-phosphate epimerase, EC 5.1.3.9
   N-acetyl-D-mannosamine 6-phosphate(2-) ⇌ N-acetyl-D-glucosamine 6-phosphate(2-)  (cytosol)
   Genes: WP_001120330.1 or SAG0318_RS111295

12. N-Acetylglucosamine-6-Phosphate Deacetylase, EC 3.5.1.25
   N-acetyl-D-glucosamine 6-phosphate(2-) + H2O → Acetate + D-Glucosamine 6-phosphate  (cytosol)
   Genes: SAG0318_RS112030 or nagA

13. Glucosamine-6-Phosphate Deaminase, EC 3.5.99.6
   D-Glucosamine 6-phosphate + H2O → D-Fructose 6-phosphate + Ammonium  (cytosol)
   Genes: SAG0318_RS116245 or WP_001263956.1

14. Glutamine-Fructose-6-Phosphate Transaminase, EC 2.6.1.16
   D-Fructose 6-phosphate + L-glutamine → D-Glucosamine 6-phosphate + L-glutamate  (cytosol)
   Genes: 1154909.3.1156.peg

15. CMP Sialic Acid Synthase, EC 2.7.7.43
   N-acetylneuraminate + CTP → CMP-N-acetyl-beta-neuraminate(2-) + Diphosphate  (cytosol)
   Genes: SAG0318_RS117665

16. UDP-N-Acetylglucosamine 4-Epimerase, EC 5.1.3.7
   UDP-N-acetyl-alpha-D-glucosamine(2-) ⇌ UDP-N-acetyl-D-galactosamine(2-)  (cytosol)
   Genes: SAG0318_RS113370

17. UDP-N-acetylglucosamine 1-carboxyvinyltransferase (EC 2.5.1.7)
   Phosphoenolpyruvate + UDP-N-acetyl-alpha-D-glucosamine(2-) ⇌ phosphate + UDP-N-acetyl-3-O-(1-carboxyvinyl)-D-glucosamine  (cytosol)
   Genes: WP_001226242.1 or murA or SAG0318_RS115930 or SAG0318_RS116040

18. UDPglucosamine 4-epimerase
   UDP-glucosamine ⇌ UDP-galactosamine  (cytosol)
   Genes: SAG0318_RS113370

Genes: WP_000496895.1, SAG0318_RS117785, WP_000262516.1, SAG0318_RS117680, SAG0318_RS111265, WP_000654092.1, SAG0318_RS112030, nagA, SAG0318_RS116705, WP_001120330.1, SAG0318_RS111295, SAG0318_RS111260, SAG0318_RS117665, SAG0318_RS113370, SAG0318_RS116245, WP_001263956.1, 1154909.3.1156.peg, WP_000717641.1, SAG0318_RS117675, WP_001226242.1, murA, SAG0318_RS115930, SAG0318_RS116040, 1154909.3.1828_5_4.peg

Subsystem: Aminosugar metabolism